A KEGG organism pathway
Organism: Helicobacter pylori F57 (Prokaryotes > Bacteria > Campylobacterota > Helicobacter)
Genes are placed on KEGG's reference pathway by orthology. The organism may not use every step.

Reactions
  Acetyl-CoA <=> Acetoacetyl-CoA. 2 Acetyl-CoA <=> CoA + Acetoacetyl-CoA (R00238, EC 2.3.1.9). Catalysed by acetyl-CoA C-acetyltransferase: thl (HPF57_0715).
  Acetoacetate <=> Acetoacetyl-CoA. Succinyl-CoA + Acetoacetate <=> Succinate + Acetoacetyl-CoA (R00410, EC 2.8.3.5). Catalysed by 3-oxoacid CoA-transferase subunit A: scoA (HPF57_0716); 3-oxoacid CoA-transferase subunit B: scoB (HPF57_0717).
  Succinate <=> Fumarate. Quinone + Succinate <=> Hydroquinone + Fumarate (R02164, EC 1.3.5.1). Catalysed by succinate dehydrogenase flavoprotein subunit: frdA (HPF57_0210); succinate dehydrogenase iron-sulfur subunit: frdB (HPF57_0209); succinate dehydrogenase subunit C: frdC (HPF57_0211).
  Pyruvate => Acetyl-CoA. 2 Reduced ferredoxin + Acetyl-CoA + CO2 + 2 H+ <=> 2 Oxidized ferredoxin + Pyruvate + CoA (R01196, EC 1.2.7.1, 1.2.7.11). Catalysed by pyruvate ferredoxin oxidoreductase alpha subunit: porA (HPF57_1073); pyruvate ferredoxin oxidoreductase beta subunit: porB (HPF57_1074); pyruvate ferredoxin oxidoreductase delta subunit: porD (HPF57_1072); pyruvate ferredoxin oxidoreductase gamma subunit: porG (HPF57_1071); 2-oxoglutarate/2-oxoacid ferredoxin oxidoreductase subunit alpha: oorA (HPF57_0615); 2-oxoglutarate/2-oxoacid ferredoxin oxidoreductase subunit beta: oorB (HPF57_0616).

Name of this pathway: Butanoate metabolism - Helicobacter pylori F57
KEGG pathway hex00650
Class: Metabolism > Carbohydrate metabolism
